ecModel (SysBioChalmers/EnzymeConstrained_humanModels): Galactose metabolism
Organism: Homo sapiens
52 reactions and 21 genes.

- H2O + sucrose => pmet_HMR_4303 in the extracellular. (arm), encoded by GAA or GANC.
- 3.2873e-07 prot_P10253 + pmet_HMR_4303 => fructose + glucose in the extracellular. (No1), encoded by GAA.
- 3.2873e-07 prot_Q8TET4 + pmet_HMR_4303 => fructose + glucose in the extracellular. (No2), encoded by GANC.
- galactosylglycerol + H2O => pmet_HMR_4416 in the extracellular. (arm), encoded by GLA or GLB1 or RPL36A.
- pmet_HMR_4416 + 2.7778e-11 prot_P06280 => galactose + glycerol in the extracellular. (No1), encoded by GLA.
- pmet_HMR_4416 + 1.9069e-06 prot_P16278 => galactose + glycerol in the extracellular. (No2), encoded by GLB1.
- pmet_HMR_4416 + 2.7778e-11 prot_P83881 => galactose + glycerol in the extracellular. (No3), encoded by RPL36A.
- glucose + UDP-galactose => pmet_HMR_7674 in the Golgi apparatus. (arm), encoded by B4GALT1 or B4GALT2.
- pmet_HMR_7674 [Golgi apparatus] + 5.4616e-08 prot_P15291 [extracellular] => H+ [Golgi apparatus] + lactose [Golgi apparatus] + UDP [Golgi apparatus]. (No1), encoded by B4GALT1.
- pmet_HMR_7674 [Golgi apparatus] + 5.4616e-08 prot_O60909 [extracellular] => H+ [Golgi apparatus] + lactose [Golgi apparatus] + UDP [Golgi apparatus]. (No2), encoded by B4GALT2.
- glucose-1-phosphate [cytosol] + H+ [cytosol] + UTP [cytosol] + 2.9728e-06 prot_Q16851 [extracellular] => PPi [cytosol] + UDP-glucose [cytosol]. (No1), encoded by UGP2.
- galactose-1-phosphate [cytosol] + UDP-glucose [cytosol] + 2.8345e-06 prot_P07902 [extracellular] => glucose-1-phosphate [cytosol] + UDP-galactose [cytosol]. (No1), encoded by GALT.
- glucose-1-phosphate [cytosol] + UDP-galactose [cytosol] + 9.8155e-07 prot_P07902 [extracellular] => alpha-D-galactose-1-phosphate [cytosol] + UDP-glucose [cytosol]. (No1), encoded by GALT.
- alpha-D-galactose-1-phosphate [cytosol] + H+ [cytosol] + UTP [cytosol] + 2.8345e-06 prot_P07902 [extracellular] => PPi [cytosol] + UDP-galactose [cytosol]. (No1), encoded by GALT.
- UDP-galactose [cytosol] + 4.4587e-09 prot_Q14376 [extracellular] => UDP-glucose [cytosol]. (No1), encoded by GALE.
- UDP-glucose [cytosol] + 4.4587e-09 prot_Q14376 [extracellular] => UDP-galactose [cytosol]. (reversible) (No1), encoded by GALE.
- alpha-D-galactose-1-phosphate [cytosol] + UDP-glucose [cytosol] + 2.8345e-06 prot_P07902 [extracellular] => glucose-1-phosphate [cytosol] + UDP-galactose [cytosol]. (reversible) (No1), encoded by GALT.
- ATP + galactose => pmet_HMR_4130 in the cytosol. (arm), encoded by GALK1 or GALK2.
- pmet_HMR_4130 [cytosol] + 3.1928e-05 prot_P51570 [extracellular] => ADP [cytosol] + alpha-D-galactose-1-phosphate [cytosol] + H+ [cytosol]. (No1), encoded by GALK1.
- pmet_HMR_4130 [cytosol] + 0.00011111 prot_Q01415 [extracellular] => ADP [cytosol] + alpha-D-galactose-1-phosphate [cytosol] + H+ [cytosol]. (No2), encoded by GALK2.
- ATP + galactose => pmet_HMR_4414 in the cytosol. (arm), encoded by GALK1 or GALK2 or FAM227B.
- 3.1928e-05 prot_P51570 [extracellular] + pmet_HMR_4414 [cytosol] => ADP [cytosol] + galactose-1-phosphate [cytosol] + H+ [cytosol]. (No1), encoded by GALK1.
- 0.00011111 prot_Q01415 [extracellular] + pmet_HMR_4414 [cytosol] => ADP [cytosol] + galactose-1-phosphate [cytosol] + H+ [cytosol]. (No2), encoded by GALK2.
- pmet_HMR_4414 [cytosol] + 3.1928e-05 prot_Q96M60 [extracellular] => ADP [cytosol] + galactose-1-phosphate [cytosol] + H+ [cytosol]. (No3), encoded by FAM227B.
- CDP + H+ + tagatose-1,6-bisphosphate => pmet_HMR_4774 in the cytosol. (arm), encoded by PFKP or PFKL or PFKM.
- 7.7809e-07 prot_Q01813 [extracellular] + pmet_HMR_4774 [cytosol] => CTP [cytosol] + D-tagatose-6-phosphate [cytosol]. (No1), encoded by PFKP.
- CTP + D-tagatose-6-phosphate => pmet_HMR_4774_REV in the cytosol. (reversible) (arm), encoded by PFKP or PFKL or PFKM.
- 7.7809e-07 prot_Q01813 [extracellular] + pmet_HMR_4774_REV [cytosol] => CDP [cytosol] + H+ [cytosol] + tagatose-1,6-bisphosphate [cytosol]. (reversible) (No1), encoded by PFKP.
- H+ + IDP + tagatose-1,6-bisphosphate => pmet_HMR_4775_REV in the cytosol. (reversible) (arm), encoded by PFKP or PFKL or PFKM.
- 7.7809e-07 prot_Q01813 [extracellular] + pmet_HMR_4775_REV [cytosol] => D-tagatose-6-phosphate [cytosol] + ITP [cytosol]. (reversible) (No1), encoded by PFKP.
- D-tagatose-6-phosphate + ITP => pmet_HMR_4775 in the cytosol. (arm), encoded by PFKP or PFKL or PFKM.
- 7.7809e-07 prot_Q01813 [extracellular] + pmet_HMR_4775 [cytosol] => H+ [cytosol] + IDP [cytosol] + tagatose-1,6-bisphosphate [cytosol]. (No1), encoded by PFKP.
- 7.7809e-07 prot_P17858 [extracellular] + pmet_HMR_4775 [cytosol] => H+ [cytosol] + IDP [cytosol] + tagatose-1,6-bisphosphate [cytosol]. (No2), encoded by PFKL.
- 7.7809e-07 prot_P08237 [extracellular] + pmet_HMR_4775 [cytosol] => H+ [cytosol] + IDP [cytosol] + tagatose-1,6-bisphosphate [cytosol]. (No3), encoded by PFKM.
- D-tagatose-6-phosphate => pmet_HMR_8762 in the cytosol. (arm), encoded by ALDOC or ALDOA or LOC112694756.
- 4.6529e-06 prot_P09972 [extracellular] + pmet_HMR_8762 [cytosol] => DHAP [cytosol] + glyceraldehyde [cytosol]. (No1), encoded by ALDOC.
- DHAP + glyceraldehyde => pmet_HMR_8762_REV in the cytosol. (reversible) (arm), encoded by ALDOC or ALDOA or LOC112694756.
- 4.6529e-06 prot_P09972 [extracellular] + pmet_HMR_8762_REV [cytosol] => D-tagatose-6-phosphate [cytosol]. (reversible) (No1), encoded by ALDOC.
- 4.6529e-06 prot_P04075 [extracellular] + pmet_HMR_8762_REV [cytosol] => D-tagatose-6-phosphate [cytosol]. (reversible) (No2), encoded by ALDOA.
- 4.6529e-06 prot_P04075 [extracellular] + pmet_HMR_8762 [cytosol] => DHAP [cytosol] + glyceraldehyde [cytosol]. (No2), encoded by ALDOA.
- 7.7809e-07 prot_P17858 [extracellular] + pmet_HMR_4775_REV [cytosol] => D-tagatose-6-phosphate [cytosol] + ITP [cytosol]. (reversible) (No2), encoded by PFKL.
- 7.7809e-07 prot_P08237 [extracellular] + pmet_HMR_4775_REV [cytosol] => D-tagatose-6-phosphate [cytosol] + ITP [cytosol]. (reversible) (No3), encoded by PFKM.
- 7.7809e-07 prot_P17858 [extracellular] + pmet_HMR_4774_REV [cytosol] => CDP [cytosol] + H+ [cytosol] + tagatose-1,6-bisphosphate [cytosol]. (reversible) (No2), encoded by PFKL.
- 7.7809e-07 prot_P08237 [extracellular] + pmet_HMR_4774_REV [cytosol] => CDP [cytosol] + H+ [cytosol] + tagatose-1,6-bisphosphate [cytosol]. (reversible) (No3), encoded by PFKM.
- 7.7809e-07 prot_P17858 [extracellular] + pmet_HMR_4774 [cytosol] => CTP [cytosol] + D-tagatose-6-phosphate [cytosol]. (No2), encoded by PFKL.
- 7.7809e-07 prot_P08237 [extracellular] + pmet_HMR_4774 [cytosol] => CTP [cytosol] + D-tagatose-6-phosphate [cytosol]. (No3), encoded by PFKM.
- galactose + H+ + NADPH => pmet_HMR_8766 in the cytosol. (arm), encoded by AKR1B1 or AKR1B10.
- pmet_HMR_8766 [cytosol] + 1.9425e-06 prot_P15121 [extracellular] => galactitol [cytosol] + NADP+ [cytosol]. (No1), encoded by AKR1B1.
- galactitol + NADP+ => pmet_HMR_8766_REV in the cytosol. (reversible) (arm), encoded by AKR1B1 or AKR1B10.
- 1.9425e-06 prot_P15121 [extracellular] + pmet_HMR_8766_REV [cytosol] => galactose [cytosol] + H+ [cytosol] + NADPH [cytosol]. (reversible) (No1), encoded by AKR1B1.
- 1.1067e-06 prot_O60218 [extracellular] + pmet_HMR_8766_REV [cytosol] => galactose [cytosol] + H+ [cytosol] + NADPH [cytosol]. (reversible) (No2), encoded by AKR1B10.
- pmet_HMR_8766 [cytosol] + 1.5518e-06 prot_O60218 [extracellular] => galactitol [cytosol] + NADP+ [cytosol]. (No2), encoded by AKR1B10.

Genes: UGP2, GALE, GALK1, GALK2, GALT, GAA, GANC, FAM227B, GLA, GLB1, RPL36A, PFKP, PFKL, PFKM, B4GALT1, B4GALT2, ALDOC, ALDOA, LOC112694756, AKR1B1, AKR1B10